A KEGG organism pathway
Organism: Lactococcus lactis subsp. cremoris UC509.9 (Prokaryotes > Bacteria > Bacilli > Lactococcus)
Derived from the reference map by orthology, which does not show that the pathway is active here.

[Reactions]
L-Glutamate <=> Ammonia + 2-Oxoglutarate. L-Glutamate + NADP+ + H2O <=> 2-Oxoglutarate + Ammonia + NADPH + H+ (R00248, EC 1.4.1.13). Catalysed by glutamate synthase (NADPH) large chain: gltB (uc509_1301); glutamate synthase (NADPH) small chain: gltD (uc509_1300).
L-Glutamine + 2-Oxoglutarate => L-Glutamate. 2 L-Glutamate + NADP+ <=> L-Glutamine + 2-Oxoglutarate + NADPH + H+ (R00114, EC 1.4.1.13). Catalysed by glutamate synthase (NADPH) large chain: gltB; glutamate synthase (NADPH) small chain: gltD.
L-Glutamate => L-Glutamine. ATP + L-Glutamate + Ammonia <=> ADP + Orthophosphate + L-Glutamine (R00253, EC 6.3.1.2). Catalysed by glutamine synthetase: glnA (uc509_2179).
L-Glutamine => Ammonia + L-Glutamate. L-Glutamine + H2O <=> L-Glutamate + Ammonia (R00256, EC 3.5.1.2, 6.3.5.5). Catalysed by carbamoyl-phosphate synthase large subunit: carB (uc509_1387); carbamoyl-phosphate synthase small subunit: carA (uc509_1545); phosphoribosylformylglycinamidine synthase subunit PurQ / glutaminase: purQ (uc509_1482).
L-Glutamine => Carbamoyl phosphate. 2 ATP + L-Glutamine + HCO3- + H2O <=> 2 ADP + Orthophosphate + L-Glutamate + Carbamoyl phosphate (R00575, EC 6.3.5.5). Catalysed by carbamoyl-phosphate synthase large subunit: carB; carbamoyl-phosphate synthase small subunit: carA.
L-Glutamine => D-Glucosamine 6-phosphate. L-Glutamine + D-Fructose 6-phosphate <=> L-Glutamate + D-Glucosamine 6-phosphate (R00768, EC 2.6.1.16). Catalysed by glutamine---fructose-6-phosphate transaminase (isomerizing): glmS (uc509_1058).
L-Glutamine => 5-Phosphoribosylamine. 5-Phosphoribosylamine + Diphosphate + L-Glutamate <=> L-Glutamine + 5-Phospho-alpha-D-ribose 1-diphosphate + H2O (R01072, EC 2.4.2.14). Catalysed by amidophosphoribosyltransferase: purF (uc509_1480).
L-Alanine <=> Pyruvate. L-Alanine + 2-Oxoglutarate <=> Pyruvate + L-Glutamate (R00258, EC 2.6.1.2). Catalysed by alanine-synthesizing transaminase: aspC (uc509_0153).
L-Asparagine => L-Aspartate. L-Asparagine + H2O <=> L-Aspartate + Ammonia (R00485, EC 3.5.1.1). Catalysed by L-asparaginase: ansB (uc509_0743).
L-Aspartate <=> D-Aspartate (R00491, EC 5.1.1.13). Catalysed by aspartate racemase: racD (uc509_2197).
L-Aspartate <=> L-Asparagine. ATP + L-Aspartate + L-Glutamine + H2O <=> AMP + Diphosphate + L-Asparagine + L-Glutamate (R00578, EC 6.3.5.4). Catalysed by asparagine synthase (glutamine-hydrolysing): asnB (uc509_0372), asnH (uc509_2199).
L-Asparagine => 2-Oxosuccinamate. L-Asparagine + 2-Oxo acid <=> 2-Oxosuccinamate + L-Amino acid (R01346, EC 2.6.1.14). Catalysed by asparagine---oxo-acid transaminase: aspB (uc509_1788).
L-Aspartate => N6-(1,2-Dicarboxyethyl)-AMP. GTP + IMP + L-Aspartate <=> GDP + Orthophosphate + N6-(1,2-Dicarboxyethyl)-AMP (R01135, EC 6.3.4.4). Catalysed by adenylosuccinate synthase: purA (uc509_1913).
N6-(1,2-Dicarboxyethyl)-AMP => Fumarate. N6-(1,2-Dicarboxyethyl)-AMP <=> Fumarate + AMP (R01083, EC 4.3.2.2). Catalysed by adenylosuccinate lyase: purB (uc509_1592).
L-Aspartate => N-Carbamoyl-L-aspartate. Carbamoyl phosphate + L-Aspartate <=> Orthophosphate + N-Carbamoyl-L-aspartate (R01397, EC 2.1.3.2). Catalysed by aspartate carbamoyltransferase catalytic subunit: pyrB (uc509_1546).
L-Aspartate => N-(L-Arginino)succinate. ATP + L-Citrulline + L-Aspartate <=> AMP + Diphosphate + N-(L-Arginino)succinate (R01954, EC 6.3.4.5). Catalysed by argininosuccinate synthase: argG (uc509_0113).
N-(L-Arginino)succinate => Fumarate. N-(L-Arginino)succinate <=> Fumarate + L-Arginine (R01086, EC 4.3.2.1). Catalysed by argininosuccinate lyase: argH (uc509_0114).

The pathway described above: Alanine, aspartate and glutamate metabolism - Lactococcus lactis subsp. cremoris UC509.9
KEGG pathway lli00250
Class: Metabolism > Amino acid metabolism
